One subsystem of bc1003 (lanl/metconsin), a genome-scale metabolic model of an organism or community that the file does not name: 10 reactions and 25 genes.
The model file names no subsystems; reactions are grouped by the subsystem or pathway that their identifiers have in BiGG, VMH, KEGG or MetaCyc, so a group may be only a fragment of its pathway.

- 2 Acetyl-CoA => CoA + Acetoacetyl-CoA in the cytosol. Acetyl-CoA:acetyl-CoA C-acetyltransferase (EC 2.3.1.9), encoded by (JLEPOKFL_02700 and JLEPOKFL_05123 and JLEPOKFL_01992 and JLEPOKFL_02677) or (JLEPOKFL_03813 and JLEPOKFL_02671 and JLEPOKFL_02712 and JLEPOKFL_04036 and JLEPOKFL_02724) or JLEPOKFL_01704.
- (S)-3-Hydroxybutyryl-CoA => H2O + Crotonyl-CoA in the cytosol. (S)-3-Hydroxybutanoyl-CoA hydro-lyase (EC 4.2.1.17, 4.2.1.55, 4.2.1.-), encoded by JLEPOKFL_02654 and JLEPOKFL_01002 and JLEPOKFL_02666.
- Crotonyl-CoA + FADH2 => FAD + H+ + Butyryl-CoA in the cytosol. Butanoyl-CoA:oxygen 2-oxidoreductase (EC 1.3.99.-, 1.3.99.3, 1.3.99.2, 1.3.3.6, 1.3.8.1), encoded by JLEPOKFL_02670 and JLEPOKFL_05121 and JLEPOKFL_03811 and JLEPOKFL_05146 and JLEPOKFL_01990 and JLEPOKFL_04200 and JLEPOKFL_02926 and JLEPOKFL_04593 and JLEPOKFL_01072 and JLEPOKFL_00377 and JLEPOKFL_03868 and JLEPOKFL_03016.
- FAD + H+ + Octanoyl-CoA <=> FADH2 + (2E)-Octenoyl-CoA in the cytosol. Octanoyl-CoA:oxygen 2-oxidoreductase (EC 1.3.99.3, 1.3.99.13, 1.3.99.-, 1.3.3.6), encoded by JLEPOKFL_02670 and JLEPOKFL_03811 and JLEPOKFL_05121 and JLEPOKFL_05146 and JLEPOKFL_01990 and JLEPOKFL_04200 and JLEPOKFL_02926 and JLEPOKFL_04593 and JLEPOKFL_01072 and JLEPOKFL_00377 and JLEPOKFL_03868 and JLEPOKFL_03016.
- FAD + H+ + Lauroyl-CoA <=> FADH2 + (2E)-Dodecenoyl-CoA in the cytosol. Lauroyl-CoA:(acceptor) 2,3-oxidoreductase (EC 1.3.99.3, 1.3.99.13, 1.3.99.-, 1.3.3.6), encoded by JLEPOKFL_02670 and JLEPOKFL_03811 and JLEPOKFL_05121 and JLEPOKFL_05146 and JLEPOKFL_01990 and JLEPOKFL_04200 and JLEPOKFL_02926 and JLEPOKFL_04593 and JLEPOKFL_01072 and JLEPOKFL_00377 and JLEPOKFL_03868 and JLEPOKFL_03016.
- FAD + H+ + Decanoyl-CoA <=> FADH2 + (2E)-Decenoyl-CoA in the cytosol. Decanoyl-CoA:(acceptor) 2,3-oxidoreductase (EC 1.3.99.3, 1.3.99.13, 1.3.99.-, 1.3.3.6), encoded by JLEPOKFL_02670 and JLEPOKFL_03811 and JLEPOKFL_05121 and JLEPOKFL_05146 and JLEPOKFL_01990 and JLEPOKFL_04200 and JLEPOKFL_02926 and JLEPOKFL_04593 and JLEPOKFL_01072 and JLEPOKFL_00377 and JLEPOKFL_03868 and JLEPOKFL_03016.
- FAD + H+ + Glutaryl-CoA => CO2 + Crotonyl-CoA + FADH2 in the cytosol. Glutaryl-CoA:(acceptor) 2,3-oxidoreductase (decarboxylating) (EC 1.3.99.7), encoded by JLEPOKFL_02670 and JLEPOKFL_05121 and JLEPOKFL_03811 and JLEPOKFL_05146 and JLEPOKFL_01990 and JLEPOKFL_04200 and JLEPOKFL_02926 and JLEPOKFL_04593 and JLEPOKFL_01072 and JLEPOKFL_00377 and JLEPOKFL_03868 and JLEPOKFL_03016.
- FAD + H+ + Myristoyl-CoA <=> FADH2 + (2E)-Tetradecenoyl-CoA in the cytosol. Tetradecanoyl-CoA:(acceptor) 2,3-oxidoreductase (EC 1.3.99.3, 1.3.99.13, 1.3.99.-, 1.3.3.6), encoded by JLEPOKFL_02670 and JLEPOKFL_05121 and JLEPOKFL_03811 and JLEPOKFL_05146 and JLEPOKFL_01990 and JLEPOKFL_04200 and JLEPOKFL_02926 and JLEPOKFL_04593 and JLEPOKFL_01072 and JLEPOKFL_00377 and JLEPOKFL_03868 and JLEPOKFL_03016.
- FAD + H+ + Palmitoyl-CoA <=> FADH2 + (2E)-Hexadecenoyl-CoA in the cytosol. Palmitoyl-CoA:oxygen 2-oxidoreductase (EC 1.3.99.13, 1.3.99.-, 1.3.99.3, 1.3.3.6, 1.3.8.9), encoded by JLEPOKFL_02670 and JLEPOKFL_05121 and JLEPOKFL_03811 and JLEPOKFL_05146 and JLEPOKFL_01990 and JLEPOKFL_04200 and JLEPOKFL_02926 and JLEPOKFL_04593 and JLEPOKFL_01072 and JLEPOKFL_00377 and JLEPOKFL_03868 and JLEPOKFL_03016.
- FAD + H+ + Hexanoyl-CoA <=> FADH2 + (2E)-Hexenoyl-CoA in the cytosol. Hexanoyl-CoA:(acceptor) 2,3-oxidoreductase (EC 1.3.99.13, 1.3.99.-, 1.3.99.3, 1.3.3.6, 1.3.8.1), encoded by JLEPOKFL_02670 and JLEPOKFL_03811 and JLEPOKFL_05121 and JLEPOKFL_05146 and JLEPOKFL_01990 and JLEPOKFL_04200 and JLEPOKFL_02926 and JLEPOKFL_04593 and JLEPOKFL_01072 and JLEPOKFL_00377 and JLEPOKFL_03868 and JLEPOKFL_03016.

Subsystem: Fatty Acid Degradation